# Cardiolipin Biosynthesis CL(i-14:0/i-17:0/a-13:0/i-22:0) (SMP0063298, PW064257)

Organism: Homo sapiens
Category: Disease

## Summary
Cardiolipin (CL) is an important component of the inner mitochondrial membrane where it constitutes about 20% of the total lipid composition. It is essential for the optimal function of numerous enzymes that are involved in mitochondrial energy metabolism. (Wikipedia) Cardiolipin biosynthesis occurs mainly in the mitochondria, but there also exists an alternative synthesis route for CDP-diacylglycerol that takes place in the endoplasmic reticulum. This second route may supplement this pathway. All membrane-localized enzymes are coloured dark green in the image. First, dihydroxyacetone phosphate (or glycerone phosphate) from glycolysis is used by the cytosolic enzyme glycerol-3-phosphate dehydrogenase [NAD(+)] to synthesize sn-glycerol 3-phosphate. Second, the mitochondrial outer membrane enzyme glycerol-3-phosphate acyltransferase esterifies an acyl-group to the sn-1 position of sn-glycerol 3-phosphate to form 1-acyl-sn-glycerol 3-phosphate (lysophosphatidic acid or LPA). Third, the enzyme 1-acyl-sn-glycerol-3-phosphate acyltransferase converts LPA into phosphatidic acid (PA or 1,2-diacyl-sn-glycerol 3-phosphate) by esterifying an acyl-group to the sn-2 position of the glycerol backbone. PA is then transferred to the inner mitochondrial membrane to continue cardiolipin synthesis. Fourth, magnesium-dependent phosphatidate cytidylyltransferase catalyzes the conversion of PA into CDP-diacylglycerol. Fifth, CDP-diacylglycerol--glycerol-3-phosphate 3-phosphatidyltransferase synthesizes phosphatidylglycerophosphate (PGP). Sixth, phosphatidylglycerophosphatase and protein-tyrosine phosphatase dephosphorylates PGP to form phosphatidylglycerol (PG). Last, cardiolipin synthase catalyzes the synthesis of cardiolipin by transferring a phosphatidyl group from a second CDP-diacylglycerol to PG. It requires a divalent metal cation cofactor. Newly synthesized cardiolipins undergo remodeling, a process carried out by the enzyme tafazzin. A mutated tafazzin gene disrupts this post-synthetic remodeling and causes Barth syndrome (BTHS), an X-linked human disease (PMID: 16973164). BTHS patients seem to lack acyl specificity and consequently, many potential cardiolipin species can exist (PMID: 16226238).

## Proteins
Phosphatidate cytidylyltransferase 2 (CDS2, O95674); Cardiolipin synthase (CRLS1, Q9UJA2); CDP-diacylglycerol--glycerol-3-phosphate 3-phosphatidyltransferase, mitochondrial (PGS1, Q32NB8); Glycerol-3-phosphate acyltransferase 1, mitochondrial (GPAM, Q9HCL2); Glycerol-3-phosphate dehydrogenase [NAD(+)], cytoplasmic (GPD1, P21695); Phosphatidylglycerophosphatase and protein-tyrosine phosphatase 1 (PTPMT1, Q8WUK0); 1-acyl-sn-glycerol-3-phosphate acyltransferase epsilon (AGPAT5, Q9NUQ2)

## Metabolites
CDP-DG(a-13:0/i-22:0); CDP-DG(i-14:0/i-17:0); CL(i-14:0/i-17:0/a-13:0/i-22:0); Coenzyme A; Cytidine monophosphate; Cytidine triphosphate; Dihydroxyacetone phosphate; Glycerol 3-phosphate; Hydrogen Ion; Isoheptadecanoyl-CoA; Isotetradecanoyl-CoA; LPA(i-14:0/0:0); NAD; NADH; PA(i-14:0/i-17:0); PG(i-14:0/i-17:0); PGP(i-14:0/i-17:0); Phosphate; Pyrophosphate; Water

## Steps
1. NADH + Dihydroxyacetone phosphate + Hydrogen Ion => NAD + Glycerol 3-phosphate; enzyme: Glycerol-3-phosphate dehydrogenase [NAD(+)], cytoplasmic (GPD1)
2. Isotetradecanoyl-CoA + Glycerol 3-phosphate => Coenzyme A + LPA(i-14:0/0:0); enzyme: Glycerol-3-phosphate acyltransferase 1, mitochondrial (GPAM)
3. LPA(i-14:0/0:0) + Isoheptadecanoyl-CoA => Coenzyme A + PA(i-14:0/i-17:0); enzyme: 1-acyl-sn-glycerol-3-phosphate acyltransferase epsilon (AGPAT5)
4. Cytidine triphosphate + PA(i-14:0/i-17:0) => CDP-DG(i-14:0/i-17:0) + Pyrophosphate; enzyme: Phosphatidate cytidylyltransferase 2 (CDS2); EC 2.7.7.41
5. CDP-DG(i-14:0/i-17:0) + Glycerol 3-phosphate => Cytidine monophosphate + PGP(i-14:0/i-17:0); enzyme: CDP-diacylglycerol--glycerol-3-phosphate 3-phosphatidyltransferase, mitochondrial (PGS1); EC 2.7.8.5
6. PGP(i-14:0/i-17:0) + Water => PG(i-14:0/i-17:0) + Phosphate; enzyme: Phosphatidylglycerophosphatase and protein-tyrosine phosphatase 1 (PTPMT1)
7. CDP-DG(a-13:0/i-22:0) + PG(i-14:0/i-17:0) => Cytidine monophosphate + CL(i-14:0/i-17:0/a-13:0/i-22:0); enzyme: Cardiolipin synthase (CRLS1)

## Linked pathways
Glycolysis via Dihydroxyacetone phosphate

## References
PMID 16678169, PMID 21173190, PMID 22409430, PMID 18238778, PMID 16460752, PMID 24549054, PMID 7772607, PMID 14702039, PMID 17974005